Nitrogen cycle in an organism or community that the file does not name
Subsystem of kegg_model (ArnaudBelcour/kegg2bipartitegraph), a genome-scale metabolic model of an organism or community that the file does not name. It holds 20 reactions and 44 genes.

1. nitric-oxide:oxidized azurin oxidoreductase
   Nitric oxide + H2O + Oxidized azurin => Nitrite + Reduced azurin + H+  (cytosol)
   Genes: K00368 or K15864

2. nitrite:ferredoxin oxidoreductase
   Nitrite + H2O + 2 Oxidized ferredoxin => Nitrate + 2 Reduced ferredoxin  (cytosol)
   Genes: K00367

3. ferredoxin:dinitrogen oxidoreductase (ATP-hydrolysing, vanadium-dependent)
   2 Reduced ferredoxin + 2 H+ + Nitrogen => 2 Oxidized ferredoxin + 3 Hydrogen + 2 Ammonia  (cytosol)
   Genes: K22896 or K22897 or K22898 or K22899

4. ammonia:ferredoxin oxidoreductase
   Ammonia + 2 H2O + 6 Oxidized ferredoxin => Nitrite + 6 Reduced ferredoxin + 6 H+  (cytosol)
   Genes: K00366

5. nitrite:NADP+ oxidoreductase;
   Nitrite + NADP+ + H2O => Nitrate + NADPH + H+  (cytosol)
   Genes: K10534

6. nitrite:quinone oxidoreductase
   Nitrate + Hydroquinone => Nitrite + Quinone + H2O  (cytosol)
   Genes: K00370 or K00371 or K00374

7. nitrite:acceptor oxidoreductase
   Nitrite + Acceptor + H2O => Nitrate + Reduced acceptor  (cytosol)
   Genes: K00360 or K00370 or K00371 or K00372 or K00374 or K02567 or K02568

8. ferrocytochrome:nitrate oxidoreductase
   2 Ferrocytochrome + Nitrate => 2 Ferricytochrome + Nitrite + H2O  (cytosol)
   Genes: K02567

9. nitrite:NAD+ oxidoreductase;
   Nitrite + NAD+ + H2O => Nitrate + NADH + H+  (cytosol)
   Genes: K10534

10. reduced ferredoxin:dinitrogen oxidoreductase (ATP-hydrolysing)
   6 ATP + Nitrogen + 8 Reduced ferredoxin + 8 H+ + 6 H2O => 6 Orthophosphate + 6 ADP + 8 Oxidized ferredoxin + 2 Ammonia + Hydrogen  (cytosol)
   Genes: K00531 or K02586 or K02588 or K02591

11. ammonia:NADP+ oxidoreductase
   Ammonia + 3 NADP+ + 2 H2O => Nitrite + 3 NADPH + 3 H+  (cytosol)
   Genes: K00361 or K17877 or K26138 or K26139

12. ammonia:NAD+ oxidoreductase
   Ammonia + 3 NAD+ + 2 H2O => Nitrite + 3 NADH + 3 H+  (cytosol)
   Genes: K00361 or K00362 or K00363 or K17877 or K26138 or K26139

13. ammonia,ubiquinol:oxygen oxidoreductase;
   Ammonia + Oxygen + Ubiquinol => Hydroxylamine + H2O + Ubiquinone  (cytosol)
   Genes: K10945 or K10946 or K28504

14. hydroxylamine:ferricytochrome-c oxidoreductase
   Hydroxylamine + H2O + 4 Ferricytochrome c => Nitrite + 4 Ferrocytochrome c + 5 H+  (cytosol)
   Genes: K10535

15. nitrous-oxide:ferricytochrome-c oxidoreductase
   2 Nitric oxide + 2 Ferrocytochrome c + 2 H+ => Nitrous oxide + 2 Ferricytochrome c + H2O  (cytosol)
   Genes: K02164 or K02305 or K02448 or K04561 or K04747 or K04748

16. ammonia:ferricytochrome-c oxidoreductase
   Ammonia + 2 H2O + 6 Ferricytochrome c => Nitrite + 6 Ferrocytochrome c + 6 H+  (cytosol)
   Genes: K03385 or K04016 or K15876

17. hydrazine:ferricytochrome-c oxidoreductase
   Nitric oxide + Ammonia + 3 Ferrocytochrome c => Hydrazine + H2O + 3 Ferricytochrome c  (cytosol)
   Genes: K20932 or K20933 or K20934

18. nitric-oxide:ferricytochrome-c oxidoreductase
   Nitric oxide + H2O + Ferricytochrome c => Nitrite + Ferrocytochrome c + H+  (cytosol)
   Genes: K00368 or K15864

19. hydrazine:ferricytochrome c oxidoreductase
   Hydrazine + 4 Ferricytochrome c => Nitrogen + 4 Ferrocytochrome c  (cytosol)
   Genes: K20935

20. nitrogen:ferricytochrome-c oxidoreductase (N2O-forming)
   Nitrogen + 2 Ferricytochrome c + H2O => Nitrous oxide + 2 Ferrocytochrome c + 2 H+  (cytosol)
   Genes: K00376

Genes: K00370, K00371, K00374, K03385, K04016, K15876, K00368, K15864, K00367, K00366, K00361, K17877, K26138, K26139, K10535, K22896, K22897, K22898, K22899, K02164, K02305, K02448, K04561, K04747, K04748, K20932, K20933, K20934, K00362, K00363, K10534, K00360, K00372, K02567, K02568, K00531, K02586, K02588, K02591, K20935, K10945, K10946, K28504, K00376